EMBL GEMs Rhodopseudomonas palustris BisB18: Propanoate metabolism
Organism: Rhodopseudomonas palustris BisB18
3 reactions and 5 genes.
The model file names no subsystems; reactions are grouped by the subsystem or pathway that their identifiers have in BiGG, VMH, KEGG or MetaCyc, so a group may be only a fragment of its pathway.

1. Acetyl-CoA synthase (propionate), EC 6.2.1.17
   ATP + CoA + Propionate (n-C3:0) -> AMP + Propanoyl-CoA + Diphosphate  (cytosol)
   Genes: WP_011473523.1 or WP_011474800.1

2. Propionyl-CoA carboxylase, EC 6.4.1.3
   ATP + Bicarbonate + Propanoyl-CoA -> ADP + H+ + (S)-Methylmalonyl-CoA + Phosphate  (cytosol)
   Genes: WP_011473530.1 or (WP_011471532.1 and WP_011473632.1)

3. (S)-Methylmalonate semialdehyde:NAD+ oxidoreductase (CoA-propanoylating), EC 1.2.1.27
   CoA + NAD+ + (S)-Methylmalonate semialdehyde -> CO2 + NADH + Propanoyl-CoA  (cytosol)